NAD/NADP-NADH/NADPH cytosolic interconversion (yeast) in Ectocarpus
Subsystem of phaeogem Ectocarpus sp3 FEMALE, a genome-scale metabolic model of Ectocarpus. It holds 4 reactions and 14 genes.

reaction | equation | compartment | EC | gene rule | PMID
GLU6PDEHYDROG-RXN: D-Glucose-6-phosphate:NADP+ 1-oxoreductase | D-glucopyranose 6-phosphate + NADP+ -> 6-phospho D-glucono-1,5-lactone + NADPH + H+ | cytosol | - | (Ecto_sp3_F_contig6550_14608_1 and Ecto_sp3_F_contig31257_9109_1 and Ecto_sp3_F_contig5343_13006_1) or (Ecto_sp3_F_contig8828_16995_1 and Ecto_sp3_F_contig11496_1267_1) or (Ecto_sp3_F_contig2490_7502_1) or (Ecto_sp3_F_contig8828_16995_1) or (Ecto_sp3_F_contig6550_14608_1) or (Ecto_sp3_F_contig5343_13006_1) or (Ecto_sp3_F_contig11496_1267_1) or (Ecto_sp3_F_contig31257_9109_1 and Ecto_sp3_F_contig5343_13006_1) | -
ISOCITDEH-RXN: IDH (ambiguous) | D-threo-isocitrate + NADP+ <-> 2-oxoglutarate + CO2 + NADPH | cytosol | - | Ecto_sp3_F_contig4312_11317_1 | -
NAD-KIN-RXN: ATP:NAD+ 2'-phosphotransferase | NAD+ + ATP -> H+ + NADP+ + ADP | cytosol | - | (Ecto_sp3_F_contig3790_10409_1 and Ecto_sp3_F_contig15832_4015_1) or (Ecto_sp3_F_contig4256_11217_1) or (Ecto_sp3_F_contig3790_10409_1) or (Ecto_sp3_F_contig15832_4015_1) or (Ecto_sp3_F_contig2363_7142_1) or (Ecto_sp3_F_contig5714_13566_1) or (Ecto_sp3_F_contig5233_12842_1) or (Ecto_sp3_F_contig190_5503_1) | -
NADH-KINASE-RXN: NADH kinase | NADH + ATP -> H+ + NADPH + ADP | cytosol | - | (Ecto_sp3_F_contig15832_4015_1) or (Ecto_sp3_F_contig4256_11217_1) | -